One subsystem of Path2Models BMID000000142576, a genome-scale metabolic model of Mycoplasma gallisepticum CA06_2006.052-5-2P: 3 reactions and 1 gene.
The model assigns no subsystems; reactions are grouped by the KEGG pathway of their KEGG reaction, so a group may be only a fragment of its pathway. Arrows are two-way because the pipeline did not curate directions.

1. L-aspartate:ammonia ligase (AMP-forming), EC 6.3.1.1, 6.3.5.4
   H(+) + diphosphate(3-) + AMP + L-asparagine zwitterion <=> NH4(+) + ATP + L-aspartate(1-)  (intracellular)
   Genes: HFMG06CAA_4893

2. L-Asparagine amidohydrolase, EC 3.5.1.1, 3.5.1.38, 3.5.5.4
   NH4(+) + L-aspartate(1-) <=> L-asparagine zwitterion + H2O  (intracellular)
   Genes: HFMG06CAA_4893

3. L-aspartate:L-glutamine amido-ligase (AMP-forming), EC 6.3.5.4
   H2O + ATP + L-glutamine zwitterion + L-aspartate(1-) <=> H(+) + diphosphate(3-) + AMP + L-asparagine zwitterion + L-glutamate  (intracellular)
   Genes: HFMG06CAA_4893

Subsystem: Alanine, aspartate and glutamate metabolism